290338.8 (emmamglass/ProbioticsAndWomensHealth): Exchange and demand reactions
Organism: Citrobacter koseri ATCC BAA-895
46 reactions.

Boundary reactions, extracellular, both ways: Choline; Pyridoxol; L-Tyrosine; K+; Mg; Nitrate; Phosphate; Thiamin; Mn2+; Fe2+; Folate; Nitrite; Riboflavin; Cl-; Na+; Co2+; BIOT; Ca2+; Inosine; L-Methionine; L-Phenylalanine; L-Tryptophan; PAN; L-Leucine; H2O; H+; L-Alanine; L-Arginine; L-Asparagine; L-Aspartate; L-Cysteine; L-Glutamine; L-Glutamate; Glycine; L-Histidine; L-Isoleucine; L-Lysine; L-Proline; L-Serine; L-Threonine; L-Valine; D-Glucose; Tetrathionate; Ubiquinol-8; Ubiquinone-8.
Boundary reactions, cytosol, leaves the system: Biomass.